One subsystem of wMC1 (hongzhonglu/digital_cell_course), a genome-scale metabolic model of Saccharomyces cerevisiae S288C: 3162 reactions and 378 genes (part 10 of 19).
The model file names no subsystems; reactions are grouped by the subsystem or pathway that their identifiers have in BiGG, VMH, KEGG or MetaCyc, so a group may be only a fragment of its pathway.

- triglyceride (1-16:0, 2-16:1, 3-18:1) [endoplasmic reticulum membrane] => triglyceride (1-16:0, 2-16:1, 3-18:1) [lipid particle]. TAG (1-16:0, 2-16:1, 3-18:1) transport, ER membrane-lipid particle, no gene assigned.
- triglyceride (1-16:0, 2-16:1, 3-18:1) [lipid particle] => triglyceride (1-16:0, 2-16:1, 3-18:1) [endoplasmic reticulum membrane]. TAG (1-16:0, 2-16:1, 3-18:1) transport, ER membrane-lipid particle (reversible), no gene assigned.
- 2.68998e-08 prot_P53629 [cytoplasm] + pmet_r_2392 [endoplasmic reticulum membrane] => coenzyme A [endoplasmic reticulum membrane] + triglyceride (1-16:0, 2-16:1, 3-18:1) [endoplasmic reticulum membrane]. diacylglycerol acyltransferase (1-16:0, 2-16:1, 3-18:1), ER membrane (No2), encoded by ARE2 [YNR019W].
- 0.000301932 prot_Q08650 [cytoplasm] + pmet_r_2392 [endoplasmic reticulum membrane] => coenzyme A [endoplasmic reticulum membrane] + triglyceride (1-16:0, 2-16:1, 3-18:1) [endoplasmic reticulum membrane]. diacylglycerol acyltransferase (1-16:0, 2-16:1, 3-18:1), ER membrane (No3), encoded by DGA1 [YOR245C].
- 2.68998e-08 prot_P25628 [cytoplasm] + pmet_r_2393 [endoplasmic reticulum membrane] => coenzyme A [endoplasmic reticulum membrane] + triglyceride (1-16:0, 2-18:1, 3-18:1) [endoplasmic reticulum membrane]. diacylglycerol acyltransferase (1-16:0, 2-18:1, 3-18:1), ER membrane (No1), encoded by ARE1 [YCR048W].
- triglyceride (1-16:0, 2-18:1, 3-18:1) [endoplasmic reticulum membrane] => 0.859411 triglyceride backbone [endoplasmic reticulum membrane] + 0.256429 C16:0 chain [cytoplasm] + 0.564934 C18:1 chain [cytoplasm]. triglyceride (1-16:0, 2-18:1, 3-18:1) [endoplasmic reticulum membrane] SLIME rxn, no gene assigned.
- triglyceride (1-16:0, 2-18:1, 3-18:1) [endoplasmic reticulum membrane] => triglyceride (1-16:0, 2-18:1, 3-18:1) [lipid particle]. TAG (1-16:0, 2-18:1, 3-18:1) transport, ER membrane-lipid particle, no gene assigned.
- triglyceride (1-16:0, 2-18:1, 3-18:1) [lipid particle] => triglyceride (1-16:0, 2-18:1, 3-18:1) [endoplasmic reticulum membrane]. TAG (1-16:0, 2-18:1, 3-18:1) transport, ER membrane-lipid particle (reversible), no gene assigned.
- 2.68998e-08 prot_P53629 [cytoplasm] + pmet_r_2393 [endoplasmic reticulum membrane] => coenzyme A [endoplasmic reticulum membrane] + triglyceride (1-16:0, 2-18:1, 3-18:1) [endoplasmic reticulum membrane]. diacylglycerol acyltransferase (1-16:0, 2-18:1, 3-18:1), ER membrane (No2), encoded by ARE2 [YNR019W].
- 0.000301932 prot_Q08650 [cytoplasm] + pmet_r_2393 [endoplasmic reticulum membrane] => coenzyme A [endoplasmic reticulum membrane] + triglyceride (1-16:0, 2-18:1, 3-18:1) [endoplasmic reticulum membrane]. diacylglycerol acyltransferase (1-16:0, 2-18:1, 3-18:1), ER membrane (No3), encoded by DGA1 [YOR245C].
- 2.68998e-08 prot_P25628 [cytoplasm] + pmet_r_2394 [endoplasmic reticulum membrane] => coenzyme A [endoplasmic reticulum membrane] + triglyceride (1-16:1, 2-16:1, 3-18:1) [endoplasmic reticulum membrane]. diacylglycerol acyltransferase (1-16:1, 2-16:1, 3-18:1), ER membrane (No1), encoded by ARE1 [YCR048W].
- triglyceride (1-16:1, 2-16:1, 3-18:1) [endoplasmic reticulum membrane] => 0.829342 triglyceride backbone [endoplasmic reticulum membrane] + 0.508826 C16:1 chain [cytoplasm] + 0.282467 C18:1 chain [cytoplasm]. triglyceride (1-16:1, 2-16:1, 3-18:1) [endoplasmic reticulum membrane] SLIME rxn, no gene assigned.
- triglyceride (1-16:1, 2-16:1, 3-18:1) [endoplasmic reticulum membrane] => triglyceride (1-16:1, 2-16:1, 3-18:1) [lipid particle]. TAG (1-16:1, 2-16:1, 3-18:1) transport, ER membrane-lipid particle, no gene assigned.
- triglyceride (1-16:1, 2-16:1, 3-18:1) [lipid particle] => triglyceride (1-16:1, 2-16:1, 3-18:1) [endoplasmic reticulum membrane]. TAG (1-16:1, 2-16:1, 3-18:1) transport, ER membrane-lipid particle (reversible), no gene assigned.
- 2.68998e-08 prot_P53629 [cytoplasm] + pmet_r_2394 [endoplasmic reticulum membrane] => coenzyme A [endoplasmic reticulum membrane] + triglyceride (1-16:1, 2-16:1, 3-18:1) [endoplasmic reticulum membrane]. diacylglycerol acyltransferase (1-16:1, 2-16:1, 3-18:1), ER membrane (No2), encoded by ARE2 [YNR019W].
- 0.000301932 prot_Q08650 [cytoplasm] + pmet_r_2394 [endoplasmic reticulum membrane] => coenzyme A [endoplasmic reticulum membrane] + triglyceride (1-16:1, 2-16:1, 3-18:1) [endoplasmic reticulum membrane]. diacylglycerol acyltransferase (1-16:1, 2-16:1, 3-18:1), ER membrane (No3), encoded by DGA1 [YOR245C].
- 2.68998e-08 prot_P25628 [cytoplasm] + pmet_r_2395 [endoplasmic reticulum membrane] => coenzyme A [endoplasmic reticulum membrane] + triglyceride (1-16:1, 2-18:1, 3-18:1) [endoplasmic reticulum membrane]. diacylglycerol acyltransferase (1-16:1, 2-18:1, 3-18:1), ER membrane (No1), encoded by ARE1 [YCR048W].
- triglyceride (1-16:1, 2-18:1, 3-18:1) [endoplasmic reticulum membrane] => 0.857395 triglyceride backbone [endoplasmic reticulum membrane] + 0.254413 C16:1 chain [cytoplasm] + 0.564934 C18:1 chain [cytoplasm]. triglyceride (1-16:1, 2-18:1, 3-18:1) [endoplasmic reticulum membrane] SLIME rxn, no gene assigned.
- triglyceride (1-16:1, 2-18:1, 3-18:1) [endoplasmic reticulum membrane] => triglyceride (1-16:1, 2-18:1, 3-18:1) [lipid particle]. TAG (1-16:1, 2-18:1, 3-18:1) transport, ER membrane-lipid particle, no gene assigned.
- triglyceride (1-16:1, 2-18:1, 3-18:1) [lipid particle] => triglyceride (1-16:1, 2-18:1, 3-18:1) [endoplasmic reticulum membrane]. TAG (1-16:1, 2-18:1, 3-18:1) transport, ER membrane-lipid particle (reversible), no gene assigned.
- 2.68998e-08 prot_P53629 [cytoplasm] + pmet_r_2395 [endoplasmic reticulum membrane] => coenzyme A [endoplasmic reticulum membrane] + triglyceride (1-16:1, 2-18:1, 3-18:1) [endoplasmic reticulum membrane]. diacylglycerol acyltransferase (1-16:1, 2-18:1, 3-18:1), ER membrane (No2), encoded by ARE2 [YNR019W].
- 0.000301932 prot_Q08650 [cytoplasm] + pmet_r_2395 [endoplasmic reticulum membrane] => coenzyme A [endoplasmic reticulum membrane] + triglyceride (1-16:1, 2-18:1, 3-18:1) [endoplasmic reticulum membrane]. diacylglycerol acyltransferase (1-16:1, 2-18:1, 3-18:1), ER membrane (No3), encoded by DGA1 [YOR245C].
- 2.68998e-08 prot_P25628 [cytoplasm] + pmet_r_2396 [endoplasmic reticulum membrane] => coenzyme A [endoplasmic reticulum membrane] + triglyceride (1-18:0, 2-16:1, 3-18:1) [endoplasmic reticulum membrane]. diacylglycerol acyltransferase (1-18:0, 2-16:1, 3-18:1), ER membrane (No1), encoded by ARE1 [YCR048W].
- triglyceride (1-18:0, 2-16:1, 3-18:1) [endoplasmic reticulum membrane] => 0.859411 triglyceride backbone [endoplasmic reticulum membrane] + 0.254413 C16:1 chain [cytoplasm] + 0.284483 C18:0 chain [cytoplasm] + 0.282467 C18:1 chain [cytoplasm]. triglyceride (1-18:0, 2-16:1, 3-18:1) [endoplasmic reticulum membrane] SLIME rxn, no gene assigned.
- triglyceride (1-18:0, 2-16:1, 3-18:1) [endoplasmic reticulum membrane] => triglyceride (1-18:0, 2-16:1, 3-18:1) [lipid particle]. TAG (1-18:0, 2-16:1, 3-18:1) transport, ER membrane-lipid particle, no gene assigned.
- triglyceride (1-18:0, 2-16:1, 3-18:1) [lipid particle] => triglyceride (1-18:0, 2-16:1, 3-18:1) [endoplasmic reticulum membrane]. TAG (1-18:0, 2-16:1, 3-18:1) transport, ER membrane-lipid particle (reversible), no gene assigned.
- 2.68998e-08 prot_P53629 [cytoplasm] + pmet_r_2396 [endoplasmic reticulum membrane] => coenzyme A [endoplasmic reticulum membrane] + triglyceride (1-18:0, 2-16:1, 3-18:1) [endoplasmic reticulum membrane]. diacylglycerol acyltransferase (1-18:0, 2-16:1, 3-18:1), ER membrane (No2), encoded by ARE2 [YNR019W].
- 0.000301932 prot_Q08650 [cytoplasm] + pmet_r_2396 [endoplasmic reticulum membrane] => coenzyme A [endoplasmic reticulum membrane] + triglyceride (1-18:0, 2-16:1, 3-18:1) [endoplasmic reticulum membrane]. diacylglycerol acyltransferase (1-18:0, 2-16:1, 3-18:1), ER membrane (No3), encoded by DGA1 [YOR245C].
- 2.68998e-08 prot_P25628 [cytoplasm] + pmet_r_2397 [endoplasmic reticulum membrane] => coenzyme A [endoplasmic reticulum membrane] + triglyceride (1-18:0, 2-18:1, 3-18:1) [endoplasmic reticulum membrane]. diacylglycerol acyltransferase (1-18:0, 2-18:1, 3-18:1), ER membrane (No1), encoded by ARE1 [YCR048W].
- triglyceride (1-18:0, 2-18:1, 3-18:1) [endoplasmic reticulum membrane] => 0.887465 triglyceride backbone [endoplasmic reticulum membrane] + 0.284483 C18:0 chain [cytoplasm] + 0.564934 C18:1 chain [cytoplasm]. triglyceride (1-18:0, 2-18:1, 3-18:1) [endoplasmic reticulum membrane] SLIME rxn, no gene assigned.
- triglyceride (1-18:0, 2-18:1, 3-18:1) [endoplasmic reticulum membrane] => triglyceride (1-18:0, 2-18:1, 3-18:1) [lipid particle]. TAG (1-18:0, 2-18:1, 3-18:1) transport, ER membrane-lipid particle, no gene assigned.
- triglyceride (1-18:0, 2-18:1, 3-18:1) [lipid particle] => triglyceride (1-18:0, 2-18:1, 3-18:1) [endoplasmic reticulum membrane]. TAG (1-18:0, 2-18:1, 3-18:1) transport, ER membrane-lipid particle (reversible), no gene assigned.
- 2.68998e-08 prot_P53629 [cytoplasm] + pmet_r_2397 [endoplasmic reticulum membrane] => coenzyme A [endoplasmic reticulum membrane] + triglyceride (1-18:0, 2-18:1, 3-18:1) [endoplasmic reticulum membrane]. diacylglycerol acyltransferase (1-18:0, 2-18:1, 3-18:1), ER membrane (No2), encoded by ARE2 [YNR019W].
- 0.000301932 prot_Q08650 [cytoplasm] + pmet_r_2397 [endoplasmic reticulum membrane] => coenzyme A [endoplasmic reticulum membrane] + triglyceride (1-18:0, 2-18:1, 3-18:1) [endoplasmic reticulum membrane]. diacylglycerol acyltransferase (1-18:0, 2-18:1, 3-18:1), ER membrane (No3), encoded by DGA1 [YOR245C].
- 2.68998e-08 prot_P25628 [cytoplasm] + pmet_r_2398 [endoplasmic reticulum membrane] => coenzyme A [endoplasmic reticulum membrane] + triglyceride (1-18:1, 2-16:1, 3-18:1) [endoplasmic reticulum membrane]. diacylglycerol acyltransferase (1-18:1, 2-16:1, 3-18:1), ER membrane (No1), encoded by ARE1 [YCR048W].
- triglyceride (1-18:1, 2-16:1, 3-18:1) [endoplasmic reticulum membrane] => 0.857395 triglyceride backbone [endoplasmic reticulum membrane] + 0.254413 C16:1 chain [cytoplasm] + 0.564934 C18:1 chain [cytoplasm]. triglyceride (1-18:1, 2-16:1, 3-18:1) [endoplasmic reticulum membrane] SLIME rxn, no gene assigned.
- triglyceride (1-18:1, 2-16:1, 3-18:1) [endoplasmic reticulum membrane] => triglyceride (1-18:1, 2-16:1, 3-18:1) [lipid particle]. TAG (1-18:1, 2-16:1, 3-18:1) transport, ER membrane-lipid particle, no gene assigned.
- triglyceride (1-18:1, 2-16:1, 3-18:1) [lipid particle] => triglyceride (1-18:1, 2-16:1, 3-18:1) [endoplasmic reticulum membrane]. TAG (1-18:1, 2-16:1, 3-18:1) transport, ER membrane-lipid particle (reversible), no gene assigned.
- 2.68998e-08 prot_P53629 [cytoplasm] + pmet_r_2398 [endoplasmic reticulum membrane] => coenzyme A [endoplasmic reticulum membrane] + triglyceride (1-18:1, 2-16:1, 3-18:1) [endoplasmic reticulum membrane]. diacylglycerol acyltransferase (1-18:1, 2-16:1, 3-18:1), ER membrane (No2), encoded by ARE2 [YNR019W].
- 0.000301932 prot_Q08650 [cytoplasm] + pmet_r_2398 [endoplasmic reticulum membrane] => coenzyme A [endoplasmic reticulum membrane] + triglyceride (1-18:1, 2-16:1, 3-18:1) [endoplasmic reticulum membrane]. diacylglycerol acyltransferase (1-18:1, 2-16:1, 3-18:1), ER membrane (No3), encoded by DGA1 [YOR245C].
- 2.68998e-08 prot_P25628 [cytoplasm] + pmet_r_2399 [endoplasmic reticulum membrane] => coenzyme A [endoplasmic reticulum membrane] + triglyceride (1-18:1, 2-18:1, 3-18:1) [endoplasmic reticulum membrane]. diacylglycerol acyltransferase (1-18:1, 2-18:1, 3-18:1), ER membrane (No1), encoded by ARE1 [YCR048W].
- triglyceride (1-18:1, 2-18:1, 3-18:1) [endoplasmic reticulum membrane] => 0.885449 triglyceride backbone [endoplasmic reticulum membrane] + 0.8474 C18:1 chain [cytoplasm]. triglyceride (1-18:1, 2-18:1, 3-18:1) [endoplasmic reticulum membrane] SLIME rxn, no gene assigned.
- triglyceride (1-18:1, 2-18:1, 3-18:1) [endoplasmic reticulum membrane] => triglyceride (1-18:1, 2-18:1, 3-18:1) [lipid particle]. TAG (1-18:1, 2-18:1, 3-18:1) transport, ER membrane-lipid particle, no gene assigned.
- triglyceride (1-18:1, 2-18:1, 3-18:1) [lipid particle] => triglyceride (1-18:1, 2-18:1, 3-18:1) [endoplasmic reticulum membrane]. TAG (1-18:1, 2-18:1, 3-18:1) transport, ER membrane-lipid particle (reversible), no gene assigned.
- 2.68998e-08 prot_P53629 [cytoplasm] + pmet_r_2399 [endoplasmic reticulum membrane] => coenzyme A [endoplasmic reticulum membrane] + triglyceride (1-18:1, 2-18:1, 3-18:1) [endoplasmic reticulum membrane]. diacylglycerol acyltransferase (1-18:1, 2-18:1, 3-18:1), ER membrane (No2), encoded by ARE2 [YNR019W].
- 0.000301932 prot_Q08650 [cytoplasm] + pmet_r_2399 [endoplasmic reticulum membrane] => coenzyme A [endoplasmic reticulum membrane] + triglyceride (1-18:1, 2-18:1, 3-18:1) [endoplasmic reticulum membrane]. diacylglycerol acyltransferase (1-18:1, 2-18:1, 3-18:1), ER membrane (No3), encoded by DGA1 [YOR245C].
- pmet_r_2488 [endoplasmic reticulum membrane] + 9.7012e-06 prot_P05374 [cytoplasm] => H+ [endoplasmic reticulum membrane] + S-adenosyl-L-homocysteine [endoplasmic reticulum membrane] + phosphatidyl-N-methylethanolamine (1-16:0, 2-16:1) [endoplasmic reticulum membrane]. PE methyltransferase (1-16:0, 2-16:1), ER membrane (No1), encoded by CHO2 [YGR157W].
- S-adenosyl-L-homocysteine [endoplasmic reticulum membrane] => S-adenosyl-L-homocysteine [cytoplasm]. S-adenosyl-L-homocysteine transport, cytoplasm-ER membrane (reversible), no gene assigned.
- S-adenosyl-L-homocysteine [cytoplasm] => S-adenosyl-L-homocysteine [mitochondrion]. S-adenosyl-L-homocysteine transport, no gene assigned.
- S-adenosyl-L-homocysteine [mitochondrion] => S-adenosyl-L-homocysteine [cytoplasm]. S-adenosyl-L-homocysteine transport (reversible), no gene assigned.
- S-adenosyl-L-homocysteine [cytoplasm] => S-adenosyl-L-homocysteine [endoplasmic reticulum membrane]. S-adenosyl-L-homocysteine transport, cytoplasm-ER membrane, no gene assigned.
- pmet_r_2488 [endoplasmic reticulum membrane] + 9.7012e-06 prot_P05375 [cytoplasm] => H+ [endoplasmic reticulum membrane] + S-adenosyl-L-homocysteine [endoplasmic reticulum membrane] + phosphatidyl-N-methylethanolamine (1-16:0, 2-16:1) [endoplasmic reticulum membrane]. PE methyltransferase (1-16:0, 2-16:1), ER membrane (No2), encoded by OPI3 [YJR073C].
- 9.7012e-06 prot_P05374 [cytoplasm] + pmet_r_2489 [endoplasmic reticulum membrane] => H+ [endoplasmic reticulum membrane] + S-adenosyl-L-homocysteine [endoplasmic reticulum membrane] + phosphatidyl-N-methylethanolamine (1-16:1, 2-16:1) [endoplasmic reticulum membrane]. PE methyltransferase (1-16:1, 2-16:1), ER membrane (No1), encoded by CHO2 [YGR157W].
- 9.7012e-06 prot_P05375 [cytoplasm] + pmet_r_2489 [endoplasmic reticulum membrane] => H+ [endoplasmic reticulum membrane] + S-adenosyl-L-homocysteine [endoplasmic reticulum membrane] + phosphatidyl-N-methylethanolamine (1-16:1, 2-16:1) [endoplasmic reticulum membrane]. PE methyltransferase (1-16:1, 2-16:1), ER membrane (No2), encoded by OPI3 [YJR073C].
- 9.7012e-06 prot_P05374 [cytoplasm] + pmet_r_2490 [endoplasmic reticulum membrane] => H+ [endoplasmic reticulum membrane] + S-adenosyl-L-homocysteine [endoplasmic reticulum membrane] + phosphatidyl-N-methylethanolamine (1-18:0, 2-16:1) [endoplasmic reticulum membrane]. PE methyltransferase (1-18:0, 2-16:1), ER membrane (No1), encoded by CHO2 [YGR157W].
- 9.7012e-06 prot_P05375 [cytoplasm] + pmet_r_2490 [endoplasmic reticulum membrane] => H+ [endoplasmic reticulum membrane] + S-adenosyl-L-homocysteine [endoplasmic reticulum membrane] + phosphatidyl-N-methylethanolamine (1-18:0, 2-16:1) [endoplasmic reticulum membrane]. PE methyltransferase (1-18:0, 2-16:1), ER membrane (No2), encoded by OPI3 [YJR073C].
- 9.7012e-06 prot_P05374 [cytoplasm] + pmet_r_2491 [endoplasmic reticulum membrane] => H+ [endoplasmic reticulum membrane] + S-adenosyl-L-homocysteine [endoplasmic reticulum membrane] + phosphatidyl-N-methylethanolamine (1-18:1, 2-16:1) [endoplasmic reticulum membrane]. PE methyltransferase (1-18:1, 2-16:1), ER membrane (No1), encoded by CHO2 [YGR157W].
- 9.7012e-06 prot_P05375 [cytoplasm] + pmet_r_2491 [endoplasmic reticulum membrane] => H+ [endoplasmic reticulum membrane] + S-adenosyl-L-homocysteine [endoplasmic reticulum membrane] + phosphatidyl-N-methylethanolamine (1-18:1, 2-16:1) [endoplasmic reticulum membrane]. PE methyltransferase (1-18:1, 2-16:1), ER membrane (No2), encoded by OPI3 [YJR073C].
- 9.7012e-06 prot_P05374 [cytoplasm] + pmet_r_2492 [endoplasmic reticulum membrane] => H+ [endoplasmic reticulum membrane] + S-adenosyl-L-homocysteine [endoplasmic reticulum membrane] + phosphatidyl-N-methylethanolamine (1-16:0, 2-18:1) [endoplasmic reticulum membrane]. PE methyltransferase (1-16:0, 2-18:1), ER membrane (No1), encoded by CHO2 [YGR157W].
- 9.7012e-06 prot_P05375 [cytoplasm] + pmet_r_2492 [endoplasmic reticulum membrane] => H+ [endoplasmic reticulum membrane] + S-adenosyl-L-homocysteine [endoplasmic reticulum membrane] + phosphatidyl-N-methylethanolamine (1-16:0, 2-18:1) [endoplasmic reticulum membrane]. PE methyltransferase (1-16:0, 2-18:1), ER membrane (No2), encoded by OPI3 [YJR073C].
- 9.7012e-06 prot_P05374 [cytoplasm] + pmet_r_2493 [endoplasmic reticulum membrane] => H+ [endoplasmic reticulum membrane] + S-adenosyl-L-homocysteine [endoplasmic reticulum membrane] + phosphatidyl-N-methylethanolamine (1-16:1, 2-18:1) [endoplasmic reticulum membrane]. PE methyltransferase (1-16:1, 2-18:1), ER membrane (No1), encoded by CHO2 [YGR157W].
- 9.7012e-06 prot_P05375 [cytoplasm] + pmet_r_2493 [endoplasmic reticulum membrane] => H+ [endoplasmic reticulum membrane] + S-adenosyl-L-homocysteine [endoplasmic reticulum membrane] + phosphatidyl-N-methylethanolamine (1-16:1, 2-18:1) [endoplasmic reticulum membrane]. PE methyltransferase (1-16:1, 2-18:1), ER membrane (No2), encoded by OPI3 [YJR073C].
- 9.7012e-06 prot_P05374 [cytoplasm] + pmet_r_2494 [endoplasmic reticulum membrane] => H+ [endoplasmic reticulum membrane] + S-adenosyl-L-homocysteine [endoplasmic reticulum membrane] + phosphatidyl-N-methylethanolamine (1-18:0, 2-18:1) [endoplasmic reticulum membrane]. PE methyltransferase (1-18:0, 2-18:1), ER membrane (No1), encoded by CHO2 [YGR157W].
- 9.7012e-06 prot_P05375 [cytoplasm] + pmet_r_2494 [endoplasmic reticulum membrane] => H+ [endoplasmic reticulum membrane] + S-adenosyl-L-homocysteine [endoplasmic reticulum membrane] + phosphatidyl-N-methylethanolamine (1-18:0, 2-18:1) [endoplasmic reticulum membrane]. PE methyltransferase (1-18:0, 2-18:1), ER membrane (No2), encoded by OPI3 [YJR073C].
- 9.7012e-06 prot_P05374 [cytoplasm] + pmet_r_2495 [endoplasmic reticulum membrane] => H+ [endoplasmic reticulum membrane] + S-adenosyl-L-homocysteine [endoplasmic reticulum membrane] + phosphatidyl-N-methylethanolamine (1-18:1, 2-18:1) [endoplasmic reticulum membrane]. PE methyltransferase (1-18:1, 2-18:1), ER membrane (No1), encoded by CHO2 [YGR157W].
- 9.7012e-06 prot_P05375 [cytoplasm] + pmet_r_2495 [endoplasmic reticulum membrane] => H+ [endoplasmic reticulum membrane] + S-adenosyl-L-homocysteine [endoplasmic reticulum membrane] + phosphatidyl-N-methylethanolamine (1-18:1, 2-18:1) [endoplasmic reticulum membrane]. PE methyltransferase (1-18:1, 2-18:1), ER membrane (No2), encoded by OPI3 [YJR073C].
- 0.00469755 prot_P22140 [cytoplasm] + pmet_r_2528 [endoplasmic reticulum membrane] => H+ [endoplasmic reticulum membrane] + CMP [endoplasmic reticulum membrane] + phosphatidylcholine (1-16:0, 2-16:1) [endoplasmic reticulum membrane]. cholinephosphotransferase (1-16:0, 2-16:1), ER membrane (No1), encoded by EPT1 [YHR123W].
- phosphatidylcholine (1-16:0, 2-16:1) [endoplasmic reticulum membrane] => 0.732035 phosphatidylcholine backbone [endoplasmic reticulum membrane] + 0.256429 C16:0 chain [cytoplasm] + 0.254413 C16:1 chain [cytoplasm]. phosphatidylcholine (1-16:0, 2-16:1) [endoplasmic reticulum membrane] SLIME rxn, no gene assigned.
- phosphatidylcholine backbone [endoplasmic reticulum membrane] => phosphatidylcholine backbone [cytoplasm]. phosphatidylcholine transport, ER membrane-cytoplasm, no gene assigned.
- phosphatidylcholine backbone [cytoplasm] => phosphatidylcholine backbone [endoplasmic reticulum membrane]. phosphatidylcholine transport, ER membrane-cytoplasm (reversible), no gene assigned.
- phosphatidylcholine (1-16:0, 2-16:1) [endoplasmic reticulum membrane] => phosphatidylcholine (1-16:0, 2-16:1) [lipid particle]. phosphatidylcholine (1-16:0, 2-16:1) transport, ER membrane-lipid particle, no gene assigned.
- phosphatidylcholine (1-16:0, 2-16:1) [lipid particle] => phosphatidylcholine (1-16:0, 2-16:1) [endoplasmic reticulum membrane]. phosphatidylcholine (1-16:0, 2-16:1) transport, ER membrane-lipid particle (reversible), no gene assigned.
- phosphatidylcholine (1-16:0, 2-16:1) [endoplasmic reticulum membrane] => phosphatidylcholine (1-16:0, 2-16:1) [mitochondrial membrane]. phosphatidylcholine (1-16:0, 2-16:1) transport, ER membrane-mitochondrial membrane, no gene assigned.
- phosphatidylcholine (1-16:0, 2-16:1) [mitochondrial membrane] => phosphatidylcholine (1-16:0, 2-16:1) [endoplasmic reticulum membrane]. phosphatidylcholine (1-16:0, 2-16:1) transport, ER membrane-mitochondrial membrane (reversible), no gene assigned.
- phosphatidylcholine (1-16:0, 2-16:1) [endoplasmic reticulum membrane] => phosphatidylcholine (1-16:0, 2-16:1) [cell envelope]. phosphatidylcholine (1-16:0, 2-16:1) transport, ER membrane-cell envelope, no gene assigned.
- phosphatidylcholine (1-16:0, 2-16:1) [cell envelope] => phosphatidylcholine (1-16:0, 2-16:1) [endoplasmic reticulum membrane]. phosphatidylcholine (1-16:0, 2-16:1) transport, ER membrane-cell envelope (reversible), no gene assigned.
- pmet_r_2528 [endoplasmic reticulum membrane] + 0.995619 prot_P17898 [cytoplasm] => H+ [endoplasmic reticulum membrane] + CMP [endoplasmic reticulum membrane] + phosphatidylcholine (1-16:0, 2-16:1) [endoplasmic reticulum membrane]. cholinephosphotransferase (1-16:0, 2-16:1), ER membrane (No2), encoded by CPT1 [YNL130C].
- 0.00469755 prot_P22140 [cytoplasm] + pmet_r_2529 [endoplasmic reticulum membrane] => H+ [endoplasmic reticulum membrane] + CMP [endoplasmic reticulum membrane] + phosphatidylcholine (1-16:1, 2-16:1) [endoplasmic reticulum membrane]. cholinephosphotransferase (1-16:1, 2-16:1), ER membrane (No1), encoded by EPT1 [YHR123W].
- phosphatidylcholine (1-16:1, 2-16:1) [endoplasmic reticulum membrane] => 0.730019 phosphatidylcholine backbone [endoplasmic reticulum membrane] + 0.508826 C16:1 chain [cytoplasm]. phosphatidylcholine (1-16:1, 2-16:1) [endoplasmic reticulum membrane] SLIME rxn, no gene assigned.
- phosphatidylcholine (1-16:1, 2-16:1) [endoplasmic reticulum membrane] => phosphatidylcholine (1-16:1, 2-16:1) [lipid particle]. phosphatidylcholine (1-16:1, 2-16:1) transport, ER membrane-lipid particle, no gene assigned.
- phosphatidylcholine (1-16:1, 2-16:1) [lipid particle] => phosphatidylcholine (1-16:1, 2-16:1) [endoplasmic reticulum membrane]. phosphatidylcholine (1-16:1, 2-16:1) transport, ER membrane-lipid particle (reversible), no gene assigned.
- phosphatidylcholine (1-16:1, 2-16:1) [endoplasmic reticulum membrane] => phosphatidylcholine (1-16:1, 2-16:1) [mitochondrial membrane]. phosphatidylcholine (1-16:1, 2-16:1) transport, ER membrane-mitochondrial membrane, no gene assigned.
- phosphatidylcholine (1-16:1, 2-16:1) [mitochondrial membrane] => phosphatidylcholine (1-16:1, 2-16:1) [endoplasmic reticulum membrane]. phosphatidylcholine (1-16:1, 2-16:1) transport, ER membrane-mitochondrial membrane (reversible), no gene assigned.
- phosphatidylcholine (1-16:1, 2-16:1) [endoplasmic reticulum membrane] => phosphatidylcholine (1-16:1, 2-16:1) [cell envelope]. phosphatidylcholine (1-16:1, 2-16:1) transport, ER membrane-cell envelope, no gene assigned.
- phosphatidylcholine (1-16:1, 2-16:1) [cell envelope] => phosphatidylcholine (1-16:1, 2-16:1) [endoplasmic reticulum membrane]. phosphatidylcholine (1-16:1, 2-16:1) transport, ER membrane-cell envelope (reversible), no gene assigned.
- 0.995619 prot_P17898 [cytoplasm] + pmet_r_2529 [endoplasmic reticulum membrane] => H+ [endoplasmic reticulum membrane] + CMP [endoplasmic reticulum membrane] + phosphatidylcholine (1-16:1, 2-16:1) [endoplasmic reticulum membrane]. cholinephosphotransferase (1-16:1, 2-16:1), ER membrane (No2), encoded by CPT1 [YNL130C].
- 0.00469755 prot_P22140 [cytoplasm] + pmet_r_2530 [endoplasmic reticulum membrane] => H+ [endoplasmic reticulum membrane] + CMP [endoplasmic reticulum membrane] + phosphatidylcholine (1-18:0, 2-16:1) [endoplasmic reticulum membrane]. cholinephosphotransferase (1-18:0, 2-16:1), ER membrane (No1), encoded by EPT1 [YHR123W].
- phosphatidylcholine (1-18:0, 2-16:1) [endoplasmic reticulum membrane] => 0.744089 phosphatidylcholine backbone [endoplasmic reticulum membrane] + 0.254413 C16:1 chain [cytoplasm] + 0.284483 C18:0 chain [cytoplasm]. phosphatidylcholine (1-18:0, 2-16:1) [endoplasmic reticulum membrane] SLIME rxn, no gene assigned.
- phosphatidylcholine (1-18:0, 2-16:1) [endoplasmic reticulum membrane] => phosphatidylcholine (1-18:0, 2-16:1) [lipid particle]. phosphatidylcholine (1-18:0, 2-16:1) transport, ER membrane-lipid particle, no gene assigned.
- phosphatidylcholine (1-18:0, 2-16:1) [lipid particle] => phosphatidylcholine (1-18:0, 2-16:1) [endoplasmic reticulum membrane]. phosphatidylcholine (1-18:0, 2-16:1) transport, ER membrane-lipid particle (reversible), no gene assigned.
- phosphatidylcholine (1-18:0, 2-16:1) [endoplasmic reticulum membrane] => phosphatidylcholine (1-18:0, 2-16:1) [mitochondrial membrane]. phosphatidylcholine (1-18:0, 2-16:1) transport, ER membrane-mitochondrial membrane, no gene assigned.
- phosphatidylcholine (1-18:0, 2-16:1) [mitochondrial membrane] => phosphatidylcholine (1-18:0, 2-16:1) [endoplasmic reticulum membrane]. phosphatidylcholine (1-18:0, 2-16:1) transport, ER membrane-mitochondrial membrane (reversible), no gene assigned.
- phosphatidylcholine (1-18:0, 2-16:1) [endoplasmic reticulum membrane] => phosphatidylcholine (1-18:0, 2-16:1) [cell envelope]. phosphatidylcholine (1-18:0, 2-16:1) transport, ER membrane-cell envelope, no gene assigned.
- phosphatidylcholine (1-18:0, 2-16:1) [cell envelope] => phosphatidylcholine (1-18:0, 2-16:1) [endoplasmic reticulum membrane]. phosphatidylcholine (1-18:0, 2-16:1) transport, ER membrane-cell envelope (reversible), no gene assigned.
- 0.995619 prot_P17898 [cytoplasm] + pmet_r_2530 [endoplasmic reticulum membrane] => H+ [endoplasmic reticulum membrane] + CMP [endoplasmic reticulum membrane] + phosphatidylcholine (1-18:0, 2-16:1) [endoplasmic reticulum membrane]. cholinephosphotransferase (1-18:0, 2-16:1), ER membrane (No2), encoded by CPT1 [YNL130C].
- 0.00469755 prot_P22140 [cytoplasm] + pmet_r_2531 [endoplasmic reticulum membrane] => H+ [endoplasmic reticulum membrane] + CMP [endoplasmic reticulum membrane] + phosphatidylcholine (1-18:1, 2-16:1) [endoplasmic reticulum membrane]. cholinephosphotransferase (1-18:1, 2-16:1), ER membrane (No1), encoded by EPT1 [YHR123W].
- phosphatidylcholine (1-18:1, 2-16:1) [endoplasmic reticulum membrane] => 0.742074 phosphatidylcholine backbone [endoplasmic reticulum membrane] + 0.254413 C16:1 chain [cytoplasm] + 0.282467 C18:1 chain [cytoplasm]. phosphatidylcholine (1-18:1, 2-16:1) [endoplasmic reticulum membrane] SLIME rxn, no gene assigned.
- phosphatidylcholine (1-18:1, 2-16:1) [endoplasmic reticulum membrane] => phosphatidylcholine (1-18:1, 2-16:1) [lipid particle]. phosphatidylcholine (1-18:1, 2-16:1) transport, ER membrane-lipid particle, no gene assigned.
- phosphatidylcholine (1-18:1, 2-16:1) [lipid particle] => phosphatidylcholine (1-18:1, 2-16:1) [endoplasmic reticulum membrane]. phosphatidylcholine (1-18:1, 2-16:1) transport, ER membrane-lipid particle (reversible), no gene assigned.
- phosphatidylcholine (1-18:1, 2-16:1) [endoplasmic reticulum membrane] => phosphatidylcholine (1-18:1, 2-16:1) [mitochondrial membrane]. phosphatidylcholine (1-18:1, 2-16:1) transport, ER membrane-mitochondrial membrane, no gene assigned.
- phosphatidylcholine (1-18:1, 2-16:1) [mitochondrial membrane] => phosphatidylcholine (1-18:1, 2-16:1) [endoplasmic reticulum membrane]. phosphatidylcholine (1-18:1, 2-16:1) transport, ER membrane-mitochondrial membrane (reversible), no gene assigned.
- phosphatidylcholine (1-18:1, 2-16:1) [endoplasmic reticulum membrane] => phosphatidylcholine (1-18:1, 2-16:1) [cell envelope]. phosphatidylcholine (1-18:1, 2-16:1) transport, ER membrane-cell envelope, no gene assigned.
- phosphatidylcholine (1-18:1, 2-16:1) [cell envelope] => phosphatidylcholine (1-18:1, 2-16:1) [endoplasmic reticulum membrane]. phosphatidylcholine (1-18:1, 2-16:1) transport, ER membrane-cell envelope (reversible), no gene assigned.
- 0.995619 prot_P17898 [cytoplasm] + pmet_r_2531 [endoplasmic reticulum membrane] => H+ [endoplasmic reticulum membrane] + CMP [endoplasmic reticulum membrane] + phosphatidylcholine (1-18:1, 2-16:1) [endoplasmic reticulum membrane]. cholinephosphotransferase (1-18:1, 2-16:1), ER membrane (No2), encoded by CPT1 [YNL130C].
- 0.00469755 prot_P22140 [cytoplasm] + pmet_r_2532 [endoplasmic reticulum membrane] => H+ [endoplasmic reticulum membrane] + CMP [endoplasmic reticulum membrane] + phosphatidylcholine (1-16:0, 2-18:1) [endoplasmic reticulum membrane]. cholinephosphotransferase (1-16:0, 2-18:1), ER membrane (No1), encoded by EPT1 [YHR123W].
- phosphatidylcholine (1-16:0, 2-18:1) [endoplasmic reticulum membrane] => 0.760089 phosphatidylcholine backbone [endoplasmic reticulum membrane] + 0.256429 C16:0 chain [cytoplasm] + 0.282467 C18:1 chain [cytoplasm]. phosphatidylcholine (1-16:0, 2-18:1) [endoplasmic reticulum membrane] SLIME rxn, no gene assigned.
- phosphatidylcholine (1-16:0, 2-18:1) [endoplasmic reticulum membrane] => phosphatidylcholine (1-16:0, 2-18:1) [lipid particle]. phosphatidylcholine (1-16:0, 2-18:1) transport, ER membrane-lipid particle, no gene assigned.
- phosphatidylcholine (1-16:0, 2-18:1) [lipid particle] => phosphatidylcholine (1-16:0, 2-18:1) [endoplasmic reticulum membrane]. phosphatidylcholine (1-16:0, 2-18:1) transport, ER membrane-lipid particle (reversible), no gene assigned.
- phosphatidylcholine (1-16:0, 2-18:1) [endoplasmic reticulum membrane] => phosphatidylcholine (1-16:0, 2-18:1) [mitochondrial membrane]. phosphatidylcholine (1-16:0, 2-18:1) transport, ER membrane-mitochondrial membrane, no gene assigned.
- phosphatidylcholine (1-16:0, 2-18:1) [mitochondrial membrane] => phosphatidylcholine (1-16:0, 2-18:1) [endoplasmic reticulum membrane]. phosphatidylcholine (1-16:0, 2-18:1) transport, ER membrane-mitochondrial membrane (reversible), no gene assigned.
- phosphatidylcholine (1-16:0, 2-18:1) [endoplasmic reticulum membrane] => phosphatidylcholine (1-16:0, 2-18:1) [cell envelope]. phosphatidylcholine (1-16:0, 2-18:1) transport, ER membrane-cell envelope, no gene assigned.
- phosphatidylcholine (1-16:0, 2-18:1) [cell envelope] => phosphatidylcholine (1-16:0, 2-18:1) [endoplasmic reticulum membrane]. phosphatidylcholine (1-16:0, 2-18:1) transport, ER membrane-cell envelope (reversible), no gene assigned.
- 0.995619 prot_P17898 [cytoplasm] + pmet_r_2532 [endoplasmic reticulum membrane] => H+ [endoplasmic reticulum membrane] + CMP [endoplasmic reticulum membrane] + phosphatidylcholine (1-16:0, 2-18:1) [endoplasmic reticulum membrane]. cholinephosphotransferase (1-16:0, 2-18:1), ER membrane (No2), encoded by CPT1 [YNL130C].
- 0.00469755 prot_P22140 [cytoplasm] + pmet_r_2533 [endoplasmic reticulum membrane] => H+ [endoplasmic reticulum membrane] + CMP [endoplasmic reticulum membrane] + phosphatidylcholine (1-16:1, 2-18:1) [endoplasmic reticulum membrane]. cholinephosphotransferase (1-16:1, 2-18:1), ER membrane (No1), encoded by EPT1 [YHR123W].
- phosphatidylcholine (1-16:1, 2-18:1) [endoplasmic reticulum membrane] => 0.758073 phosphatidylcholine backbone [endoplasmic reticulum membrane] + 0.254413 C16:1 chain [cytoplasm] + 0.282467 C18:1 chain [cytoplasm]. phosphatidylcholine (1-16:1, 2-18:1) [endoplasmic reticulum membrane] SLIME rxn, no gene assigned.
- phosphatidylcholine (1-16:1, 2-18:1) [endoplasmic reticulum membrane] => phosphatidylcholine (1-16:1, 2-18:1) [lipid particle]. phosphatidylcholine (1-16:1, 2-18:1) transport, ER membrane-lipid particle, no gene assigned.
- phosphatidylcholine (1-16:1, 2-18:1) [lipid particle] => phosphatidylcholine (1-16:1, 2-18:1) [endoplasmic reticulum membrane]. phosphatidylcholine (1-16:1, 2-18:1) transport, ER membrane-lipid particle (reversible), no gene assigned.
- phosphatidylcholine (1-16:1, 2-18:1) [endoplasmic reticulum membrane] => phosphatidylcholine (1-16:1, 2-18:1) [mitochondrial membrane]. phosphatidylcholine (1-16:1, 2-18:1) transport, ER membrane-mitochondrial membrane, no gene assigned.
- phosphatidylcholine (1-16:1, 2-18:1) [mitochondrial membrane] => phosphatidylcholine (1-16:1, 2-18:1) [endoplasmic reticulum membrane]. phosphatidylcholine (1-16:1, 2-18:1) transport, ER membrane-mitochondrial membrane (reversible), no gene assigned.
- phosphatidylcholine (1-16:1, 2-18:1) [endoplasmic reticulum membrane] => phosphatidylcholine (1-16:1, 2-18:1) [cell envelope]. phosphatidylcholine (1-16:1, 2-18:1) transport, ER membrane-cell envelope, no gene assigned.
- phosphatidylcholine (1-16:1, 2-18:1) [cell envelope] => phosphatidylcholine (1-16:1, 2-18:1) [endoplasmic reticulum membrane]. phosphatidylcholine (1-16:1, 2-18:1) transport, ER membrane-cell envelope (reversible), no gene assigned.
- 0.995619 prot_P17898 [cytoplasm] + pmet_r_2533 [endoplasmic reticulum membrane] => H+ [endoplasmic reticulum membrane] + CMP [endoplasmic reticulum membrane] + phosphatidylcholine (1-16:1, 2-18:1) [endoplasmic reticulum membrane]. cholinephosphotransferase (1-16:1, 2-18:1), ER membrane (No2), encoded by CPT1 [YNL130C].
- 0.00469755 prot_P22140 [cytoplasm] + pmet_r_2534 [endoplasmic reticulum membrane] => H+ [endoplasmic reticulum membrane] + CMP [endoplasmic reticulum membrane] + phosphatidylcholine (1-18:0, 2-18:1) [endoplasmic reticulum membrane]. cholinephosphotransferase (1-18:0, 2-18:1), ER membrane (No1), encoded by EPT1 [YHR123W].
- phosphatidylcholine (1-18:0, 2-18:1) [endoplasmic reticulum membrane] => 0.772143 phosphatidylcholine backbone [endoplasmic reticulum membrane] + 0.284483 C18:0 chain [cytoplasm] + 0.282467 C18:1 chain [cytoplasm]. phosphatidylcholine (1-18:0, 2-18:1) [endoplasmic reticulum membrane] SLIME rxn, no gene assigned.
- phosphatidylcholine (1-18:0, 2-18:1) [endoplasmic reticulum membrane] => phosphatidylcholine (1-18:0, 2-18:1) [lipid particle]. phosphatidylcholine (1-18:0, 2-18:1) transport, ER membrane-lipid particle, no gene assigned.
- phosphatidylcholine (1-18:0, 2-18:1) [lipid particle] => phosphatidylcholine (1-18:0, 2-18:1) [endoplasmic reticulum membrane]. phosphatidylcholine (1-18:0, 2-18:1) transport, ER membrane-lipid particle (reversible), no gene assigned.
- phosphatidylcholine (1-18:0, 2-18:1) [endoplasmic reticulum membrane] => phosphatidylcholine (1-18:0, 2-18:1) [mitochondrial membrane]. phosphatidylcholine (1-18:0, 2-18:1) transport, ER membrane-mitochondrial membrane, no gene assigned.
- phosphatidylcholine (1-18:0, 2-18:1) [mitochondrial membrane] => phosphatidylcholine (1-18:0, 2-18:1) [endoplasmic reticulum membrane]. phosphatidylcholine (1-18:0, 2-18:1) transport, ER membrane-mitochondrial membrane (reversible), no gene assigned.
- phosphatidylcholine (1-18:0, 2-18:1) [endoplasmic reticulum membrane] => phosphatidylcholine (1-18:0, 2-18:1) [cell envelope]. phosphatidylcholine (1-18:0, 2-18:1) transport, ER membrane-cell envelope, no gene assigned.
- phosphatidylcholine (1-18:0, 2-18:1) [cell envelope] => phosphatidylcholine (1-18:0, 2-18:1) [endoplasmic reticulum membrane]. phosphatidylcholine (1-18:0, 2-18:1) transport, ER membrane-cell envelope (reversible), no gene assigned.
- 0.995619 prot_P17898 [cytoplasm] + pmet_r_2534 [endoplasmic reticulum membrane] => H+ [endoplasmic reticulum membrane] + CMP [endoplasmic reticulum membrane] + phosphatidylcholine (1-18:0, 2-18:1) [endoplasmic reticulum membrane]. cholinephosphotransferase (1-18:0, 2-18:1), ER membrane (No2), encoded by CPT1 [YNL130C].
- 0.00469755 prot_P22140 [cytoplasm] + pmet_r_2535 [endoplasmic reticulum membrane] => H+ [endoplasmic reticulum membrane] + CMP [endoplasmic reticulum membrane] + phosphatidylcholine (1-18:1, 2-18:1) [endoplasmic reticulum membrane]. cholinephosphotransferase (1-18:1, 2-18:1), ER membrane (No1), encoded by EPT1 [YHR123W].
- phosphatidylcholine (1-18:1, 2-18:1) [endoplasmic reticulum membrane] => 0.770127 phosphatidylcholine backbone [endoplasmic reticulum membrane] + 0.564934 C18:1 chain [cytoplasm]. phosphatidylcholine (1-18:1, 2-18:1) [endoplasmic reticulum membrane] SLIME rxn, no gene assigned.
- phosphatidylcholine (1-18:1, 2-18:1) [endoplasmic reticulum membrane] => phosphatidylcholine (1-18:1, 2-18:1) [lipid particle]. phosphatidylcholine (1-18:1, 2-18:1) transport, ER membrane-lipid particle, no gene assigned.

Subsystem: Transport